One subsystem of Brevundimonas-naejangsanensis (paromita98/RECONSTRUCTION-OF-GENOME-SCALE-METABOLIC-MODEL), a genome-scale metabolic model of Brevundimonas naejangsanensis: 17 reactions.

1. Acyl-CoA:2-acyl-sn-glycerol-3-phosphate O-acyltransferase, EC 2.3.1.51
   Acyl-CoA + 2-Acyl-sn-glycerol 3-phosphate => H+ + CoA + 1,2-diacyl-sn-glycerol 3-phosphate  (cytosol)

2. 1-tetradecanoyl-sn-glycerol 3-phosphate O-acyltransferase (n-C12:0), EC 2.3.1.51
   H+ + Dodecanoyl-ACP + 1-dodecanoyl-sn-glycerol 3-phosphate => ACP + 1,2-didodecanoyl-sn-glycerol 3-phosphate  (cytosol)

3. 1-tetradecanoyl-sn-glycerol 3-phosphate O-acyltransferase (n-C14:0), EC 2.3.1.51
   H+ + Myristoyl-ACP + 1-tetradecanoyl-sn-glycerol 3-phosphate <=> ACP + 1,2-ditetradecanoyl-sn-glycerol 3-phosphate  (cytosol)

4. 1-tetradec-7-enoyl-sn-glycerol 3-phosphate O-acyltransferase (n-C14:1), EC 2.3.1.51
   Tetradecenoyl-ACP + 1-tetradec-7-enoyl-sn-glycerol 3-phosphate => ACP + 1,2-ditetradec-7-enoyl-sn-glycerol 3-phosphate  (cytosol)

5. 1-hexadecanoyl-sn-glycerol 3-phosphate O-acyltransferase (n-C16:0), EC 2.3.1.51
   Palmitoyl-ACP + 1-hexadecanoyl-sn-glycerol 3-phosphate => ACP + 1,2-dihexadecanoyl-sn-glycerol 3-phosphate  (cytosol)

6. 1-hexadec-7-enoyl-sn-glycerol 3-phosphate O-acyltransferase (n-C16:1), EC 2.3.1.51
   Hexadecenoyl-ACP + 1-hexadec-9-enoyl-sn-glycerol 3-phosphate => ACP + 1,2-dihexadec-9-enoyl-sn-glycerol 3-phosphate  (cytosol)

7. 1-octadecanoyl-sn-glycerol 3-phosphate O-acyltransferase (n-C18:0), EC 2.3.1.51
   H+ + Octadecanoyl-ACP + 1-octadecanoyl-sn-glycerol 3-phosphate => ACP + 1,2-dioctadecanoyl-sn-glycerol 3-phosphate  (cytosol)

8. 1-octadec-7-enoyl-sn-glycerol 3-phosphate O-acyltransferase (n-C18:1), EC 2.3.1.51
   Octadecenoyl-ACP + 1-octadec-11-enoyl-sn-glycerol 3-phosphate => ACP + 1,2-dioctadec-11-enoyl-sn-glycerol 3-phosphate  (cytosol)

9. palmitoyl-1-acylglycerol-3-phosphate O-acyltransferase, EC 2.3.1.51
   Palmitoyl-CoA + 1-hexadecanoyl-sn-glycerol 3-phosphate => CoA + 1,2-dihexadecanoyl-sn-glycerol 3-phosphate  (cytosol)

10. myristoyl-1-acylglycerol-3-phosphate O-acyltransferase, EC 2.3.1.51
   H+ + Myristoyl-CoA + 1-tetradecanoyl-sn-glycerol 3-phosphate => CoA + 1,2-ditetradecanoyl-sn-glycerol 3-phosphate  (cytosol)

11. stearoyl-1-acylglycerol-3-phosphate O-acyltransferase, EC 2.3.1.51
   H+ + strcoa + 1-octadecanoyl-sn-glycerol 3-phosphate => CoA + 1,2-dioctadecanoyl-sn-glycerol 3-phosphate  (cytosol)

12. isoheptadecanoyl-1-acylglycerol-3-phosphate O-acyltransferase, EC 2.3.1.51
   fa11coa + 1-isoheptadecanoyl-sn-glycerol 3-phosphate => H+ + CoA + 1,2-diisoheptadecanoyl-sn-glycerol 3-phosphate  (cytosol)

13. anteisoheptadecanoyl-1-acylglycerol-3-phosphate O-acyltransferase, EC 2.3.1.51
   fa12coa + 1-anteisoheptadecanoyl-sn-glycerol 3-phosphate => H+ + CoA + 1,2-dianteisoheptadecanoyl-sn-glycerol 3-phosphate  (cytosol)

14. isotetradecanoyl-1-acylglycerol-3-phosphate O-acyltransferase, EC 2.3.1.51
   fa1coa + 1-isotetradecanoyl-sn-glycerol 3-phosphate => H+ + CoA + 1,2-diisotetradecanoyl-sn-glycerol 3-phosphate  (cytosol)

15. isopentadecanoyl-1-acylglycerol-3-phosphate O-acyltransferase, EC 2.3.1.51
   fa3coa + 1-isopentadecanoyl-sn-glycerol 3-phosphate => H+ + CoA + 1,2-diisopentadecanoyl-sn-glycerol 3-phosphate  (cytosol)

16. anteisopentadecanoyl-1-acylglycerol-3-phosphate O-acyltransferase, EC 2.3.1.51
   fa4coa + 1-anteisopentadecanoyl-sn-glycerol 3-phosphate => H+ + CoA + 1,2-dianteisopentadecanoyl-sn-glycerol 3-phosphate  (cytosol)

17. isohexadecanoyl-1-acylglycerol-3-phosphate O-acyltransferase, EC 2.3.1.51
   fa6coa + 1-isohexadecanoyl-sn-glycerol 3-phosphate => H+ + CoA + 1,2-diisohexadecanoyl-sn-glycerol 3-phosphate  (cytosol)

Subsystem: diacylglycerol and triacylglycerol biosynthesis